Path2Models BMID000000141170: Xylene degradation
Organism: Vibrio parahaemolyticus serotype O3:K6 (strain RIMD 2210633)
3 reactions and 6 genes.
The model assigns no subsystems; reactions are grouped by the KEGG pathway of their KEGG reaction, so a group may be only a fragment of its pathway. Arrows are two-way because the pipeline did not curate directions.

1. acetaldehyde:NAD+ oxidoreductase (CoA-acetylating), EC 1.2.1.10
   H(+) + NADH(2-) + acetyl-CoA(4-) <=> CoA + acetaldehyde + NAD(+)  (intracellular)
   Genes: adhE or MetaCyc_GHK4_3994_MONOMER or MetaCyc_GHK4_4362_MONOMER or MetaCyc_GHK4_1754_MONOMER or MetaCyc_GHK4_1827_MONOMER or MetaCyc_GHK4_1828_MONOMER

2. R05297, EC 4.2.1.132, 4.2.1.80
   2-Hydroxy-cis-hex-2,4-dienoate + H2O <=> 4-hydroxy-2-oxohexanoate  (intracellular)

3. R05298, EC 4.1.3.-, 4.1.3.39
   pyruvate + propanal <=> 4-hydroxy-2-oxohexanoate  (intracellular)

Genes: adhE, MetaCyc_GHK4_3994_MONOMER, MetaCyc_GHK4_4362_MONOMER, MetaCyc_GHK4_1754_MONOMER, MetaCyc_GHK4_1827_MONOMER, MetaCyc_GHK4_1828_MONOMER